Valine, Leucine, and Isoleucine Metabolism in an organism or community that the file does not name
Subsystem of iECBD_1354 (pascalaldo/bigg_models_data), a genome-scale metabolic model of an organism or community that the file does not name. It holds 16 reactions and 15 genes.

1. dihydroxy-acid dehydratase (2,3-dihydroxy-3-methylbutanoate), EC 4.2.1.9
   (R)-2,3-Dihydroxy-3-methylbutanoate -> H2O + 3-Methyl-2-oxobutanoate  (cytosol)
   Genes: ECBD_4268

2. 2-isopropylmalate synthase, EC 2.3.3.13
   Acetyl-CoA + H2O + 3-Methyl-2-oxobutanoate -> 3-Carboxy-3-hydroxy-4-methylpentanoate + Coenzyme A + H+  (cytosol)
   Genes: ECBD_3542

3. 2-isopropylmalate hydratase, EC 4.2.1.33
   H2O + 2-Isopropylmaleate <-> 3-Carboxy-3-hydroxy-4-methylpentanoate  (cytosol)
   Genes: ECBD_3545 and ECBD_3544

4. valine transaminase, EC 2.6.1.42, 2.6.1.6
   2-Oxoglutarate + L-Valine <-> 3-Methyl-2-oxobutanoate + L-Glutamate  (cytosol)
   Genes: ECBD_4269

5. Valine-pyruvate aminotransferase, EC 2.6.1.66
   L-Alanine + 3-Methyl-2-oxobutanoate <-> L-Valine + Pyruvate  (cytosol)
   Genes: ECBD_0162

6. 2-aceto-2-hydroxybutanoate synthase, EC 2.2.1.6
   2-Oxobutanoate + Pyruvate + H+ -> (S)-2-Aceto-2-hydroxybutanoate + CO2  (cytosol)
   Genes: (ECBD_0033 and ECBD_0032) or (ECBD_3539 and ECBD_3538)

7. ketol-acid reductoisomerase (2-Acetolactate), EC 1.1.1.86
   (S)-2-Aceto-2-hydroxybutanoate + Nicotinamide adenine dinucleotide phosphate - reduced + H+ <-> Nicotinamide adenine dinucleotide phosphate + (R)-2,3-Dihydroxy-3-methylpentanoate  (cytosol)
   Genes: ECBD_4265

8. Dihydroxy-acid dehydratase (2,3-dihydroxy-3-methylpentanoate), EC 4.2.1.9
   (R)-2,3-Dihydroxy-3-methylpentanoate -> (S)-3-Methyl-2-oxopentanoate + H2O  (cytosol)
   Genes: ECBD_4268

9. isoleucine transaminase, EC 2.6.1.42
   2-Oxoglutarate + L-Isoleucine <-> (S)-3-Methyl-2-oxopentanoate + L-Glutamate  (cytosol)
   Genes: ECBD_4269

10. leucine transaminase (irreversible), EC 2.6.1.42, 2.6.1.6, 2.6.1.67
   4-Methyl-2-oxopentanoate + L-Glutamate -> 2-Oxoglutarate + L-Leucine  (cytosol)
   Genes: ECBD_4269 or ECBD_3979

11. acetolactate synthase, EC 2.2.1.6
   2 Pyruvate + H+ -> (S)-2-Acetolactate + CO2  (cytosol)
   Genes: (ECBD_0033 and ECBD_0032) or (ECBD_3539 and ECBD_3538)

12. ketol-acid reductoisomerase (2,3-dihydroxy-3-methylbutanoate), EC 1.1.1.383, 1.1.1.86
   (R)-2,3-Dihydroxy-3-methylbutanoate + Nicotinamide adenine dinucleotide phosphate <-> (S)-2-Acetolactate + Nicotinamide adenine dinucleotide phosphate - reduced + H+  (cytosol)
   Genes: ECBD_4265

13. 3-isopropylmalate dehydrogenase, EC 1.1.1.85
   Nicotinamide adenine dinucleotide + 3-Carboxy-2-hydroxy-4-methylpentanoate -> Nicotinamide adenine dinucleotide - reduced + H+ + 3-Carboxy-4-methyl-2-oxopentanoate  (cytosol)
   Genes: ECBD_3543

14. 2-Oxo-4-methyl-3-carboxypentanoate decarboxylation, EC 1.1.1.85
   H+ + 3-Carboxy-4-methyl-2-oxopentanoate -> 4-Methyl-2-oxopentanoate + CO2  (cytosol)
   Genes: none (spontaneous)

15. 3-isopropylmalate dehydratase, EC 4.2.1.33
   3-Carboxy-2-hydroxy-4-methylpentanoate <-> H2O + 2-Isopropylmaleate  (cytosol)
   Genes: ECBD_3545 and ECBD_3544

16. L-threonine deaminase, EC 4.3.1.19
   L-Threonine -> Ammonium + 2-Oxobutanoate  (cytosol)
   Genes: ECBD_0623 or ECBD_4267

Genes: ECBD_0033, ECBD_0032, ECBD_3539, ECBD_3538, ECBD_4268, ECBD_4269, ECBD_3543, ECBD_3545, ECBD_3544, ECBD_3542, ECBD_4265, ECBD_3979, ECBD_0623, ECBD_4267, ECBD_0162